Metabolic pathways - Parasedimentitalea psychrophila (part 9 of 9)
KEGG pathway ppso01100
Organism: Parasedimentitalea psychrophila (Prokaryotes > Bacteria > Alphaproteobacteria > Parasedimentitalea)
Genes are placed on KEGG's reference pathway by orthology. The organism may not use every step.

[Further reactions]
  Imidazole-4-acetaldehyde <=> Imidazole-4-acetate. Imidazole-4-acetaldehyde + NAD+ + H2O <=> Imidazole-4-acetate + NADH + H+ (R04065, EC 1.2.1.3). Catalysed by aldehyde dehydrogenase (NAD+): QPJ95_07105, QPJ95_08910, QPJ95_09010, QPJ95_22090.
  Nicotinamide-beta-riboside <=> Nicotinamide. Nicotinamide-beta-riboside + Orthophosphate <=> Nicotinamide + alpha-D-Ribose 1-phosphate (R02294, EC 2.4.2.1). Catalysed by purine-nucleoside phosphorylase: deoD.
  Nicotinamide-beta-riboside <=> Nicotinamide D-ribonucleotide. Nicotinamide D-ribonucleotide + H2O <=> Nicotinamide-beta-riboside + Orthophosphate (R02323, EC 3.1.3.5). Catalysed by 5'/3'-nucleotidase: surE; 5'-nucleotidase / UDP-sugar diphosphatase: QPJ95_23055.
  Nicotinamide D-ribonucleotide <=> NAD+. NAD+ + H2O <=> AMP + Nicotinamide D-ribonucleotide (R00103, EC 3.6.1.22, 3.6.1.9). Catalysed by NAD+ diphosphatase: nudC; nucleoside triphosphate diphosphatase: mazG.
  Nicotinamide D-ribonucleotide <=> NAD+. ATP + Nicotinamide D-ribonucleotide <=> Diphosphate + NAD+ (R00137, EC 2.7.7.18). Catalysed by nicotinate-nucleotide adenylyltransferase: QPJ95_05565.
  Nicotinamide D-ribonucleotide <=> Nicotinate D-ribonucleotide. Nicotinamide D-ribonucleotide + H2O <=> Nicotinate D-ribonucleotide + Ammonia (R02322, EC 3.5.1.42). Catalysed by nicotinamide-nucleotide amidase: QPJ95_20685.
  L-Rhamnose <=> L-Rhamnulose (R02437, EC 5.3.1.14). Catalysed by L-rhamnose isomerase / sugar isomerase: rhaI (QPJ95_17945).
  2,4-Diketo-3-deoxy-L-fuconate <=> (S)-Lactate. 2,4-Diketo-3-deoxy-L-fuconate + H2O <=> (S)-Lactate + Pyruvate (R10691, EC 3.7.1.26). Catalysed by 2,4-didehydro-3-deoxy-L-rhamnonate hydrolase: QPJ95_19940.
  Deoxycytidine <=> Deoxyuridine. Deoxycytidine + H2O <=> Deoxyuridine + Ammonia (R02485, EC 3.5.4.5). Catalysed by cytidine deaminase: QPJ95_23185.
  Deoxyuridine <=> dUMP. ATP + Deoxyuridine <=> ADP + dUMP (R02099, EC 2.7.1.21). Catalysed by thymidine kinase: QPJ95_12505.
  Deoxyuridine <=> dUMP. dUMP + H2O <=> Deoxyuridine + Orthophosphate (R02102, EC 3.1.3.5, 3.1.3.89). Catalysed by 5'/3'-nucleotidase: surE; 5'-nucleotidase: QPJ95_07730; 5'-nucleotidase / UDP-sugar diphosphatase: QPJ95_23055.
  Deoxyuridine <=> Uracil. Deoxyuridine + Orthophosphate <=> Uracil + 2-Deoxy-D-ribose 1-phosphate (R02484, EC 2.4.2.4, 2.4.2.1). Catalysed by thymidine phosphorylase: QPJ95_23180; purine-nucleoside phosphorylase: deoD.
  (R)-Lactaldehyde <=> Methylglyoxal. (R)-Lactaldehyde + NAD+ <=> Methylglyoxal + NADH + H+ (R02527, EC 1.1.1.79). Catalysed by glyoxylate/hydroxypyruvate reductase: QPJ95_05730.
  (R)-S-Lactoylglutathione <=> Methylglyoxal. (R)-S-Lactoylglutathione <=> Glutathione + Methylglyoxal (R02530, EC 4.4.1.5). Catalysed by lactoylglutathione lyase: QPJ95_15525.
  beta-D-Fructose 6-phosphate <=> alpha-D-Glucose 6-phosphate. alpha-D-Glucose 6-phosphate <=> beta-D-Fructose 6-phosphate (R02740, EC 5.3.1.9). Catalysed by glucose-6-phosphate isomerase: pgi.
  2-Deoxy-D-ribose 1-phosphate <=> 2-Deoxy-D-ribose 5-phosphate (R02749, EC 5.4.2.7). Catalysed by phosphopentomutase: QPJ95_23175.
  2-Deoxy-D-ribose 5-phosphate <=> D-Glyceraldehyde 3-phosphate. 2-Deoxy-D-ribose 5-phosphate <=> D-Glyceraldehyde 3-phosphate + Acetaldehyde (R01066, EC 4.1.2.4). Catalysed by deoxyribose-phosphate aldolase: deoC (QPJ95_09015).
  2-Deoxy-D-ribose 5-phosphate <=> Deoxyribose. 2-Deoxy-D-ribose 5-phosphate + ADP <=> Deoxyribose + ATP (R02750, EC 2.7.1.15). Catalysed by ribokinase: QPJ95_07925.
  3-Oxoacyl-[acyl-carrier protein] <=> (3R)-3-Hydroxyacyl-[acyl-carrier protein]. (3R)-3-Hydroxyacyl-[acyl-carrier protein] + NADP+ <=> 3-Oxoacyl-[acyl-carrier protein] + NADPH + H+ (R02767, EC 1.1.1.100). Catalysed by 3-oxoacyl-[acyl-carrier protein] reductase: QPJ95_00230, QPJ95_07035, QPJ95_13155, fabG.
  (3R)-3-Hydroxyacyl-[acyl-carrier protein] <=> trans-2,3-Dehydroacyl-[acyl-carrier protein]. (3R)-3-Hydroxyacyl-[acyl-carrier protein] <=> trans-2,3-Dehydroacyl-[acyl-carrier protein] + H2O (R10208, EC 4.2.1.59). Catalysed by 3-hydroxyacyl-[acyl-carrier protein] dehydratase / trans-2-decenoyl-[acyl-carrier protein] isomerase: fabA; 3-hydroxyacyl-[acyl-carrier-protein] dehydratase: fabZ.
  UDP-N-acetylmuramoyl-L-alanine <=> UDP-N-acetylmuramoyl-L-alanyl-D-glutamate. ATP + UDP-N-acetylmuramoyl-L-alanine + D-Glutamate <=> ADP + Orthophosphate + UDP-N-acetylmuramoyl-L-alanyl-D-glutamate (R02783, EC 6.3.2.9). Catalysed by UDP-N-acetylmuramoylalanine--D-glutamate ligase: murD (QPJ95_00765).
  UDP-N-acetylmuramoyl-L-alanyl-gamma-D-glutamyl-L-lysine <=> UDPMurNAc(oyl-L-Ala-D-gamma-Glu-L-Lys-D-Ala-D-Ala). ATP + UDP-N-acetylmuramoyl-L-alanyl-gamma-D-glutamyl-L-lysine + D-Alanyl-D-alanine <=> ADP + Orthophosphate + UDPMurNAc(oyl-L-Ala-D-gamma-Glu-L-Lys-D-Ala-D-Ala) (R04573, EC 6.3.2.10). Catalysed by UDP-N-acetylmuramoyl-tripeptide--D-alanyl-D-alanine ligase: murF.
  UDPMurNAc(oyl-L-Ala-D-gamma-Glu-L-Lys-D-Ala-D-Ala) <=> MurAc(oyl-L-Ala-D-gamma-Glu-L-Lys-D-Ala-D-Ala)-diphospho-undecaprenol. UDPMurNAc(oyl-L-Ala-D-gamma-Glu-L-Lys-D-Ala-D-Ala) + di-trans,poly-cis-Undecaprenyl phosphate <=> UMP + MurAc(oyl-L-Ala-D-gamma-Glu-L-Lys-D-Ala-D-Ala)-diphospho-undecaprenol (R05629, EC 2.7.8.13). Catalysed by phospho-N-acetylmuramoyl-pentapeptide-transferase: mraY.
  MurAc(oyl-L-Ala-D-gamma-Glu-L-Lys-D-Ala-D-Ala)-diphospho-undecaprenol <=> Undecaprenyl-diphospho-N-acetylmuramoyl-(N-acetylglucosamine)-L-alanyl-gamma-D-glutamyl-L-lysyl-D-alanyl-D-alanine. MurAc(oyl-L-Ala-D-gamma-Glu-L-Lys-D-Ala-D-Ala)-diphospho-undecaprenol + UDP-N-acetyl-alpha-D-glucosamine <=> Undecaprenyl-diphospho-N-acetylmuramoyl-(N-acetylglucosamine)-L-alanyl-gamma-D-glutamyl-L-lysyl-D-alanyl-D-alanine + UDP (R05662, EC 2.4.1.227). Catalysed by UDP-N-acetylglucosamine--N-acetylmuramyl-(pentapeptide) pyrophosphoryl-undecaprenol N-acetylglucosamine transferase: QPJ95_00750.
  XTP <=> Xanthosine 5'-phosphate. XTP + H2O <=> Xanthosine 5'-phosphate + Diphosphate (R02720, EC 3.6.1.66). Catalysed by XTP/dITP diphosphohydrolase: rdgB.
  Pantetheine <=> Pantetheine 4'-phosphate. ATP + Pantetheine <=> ADP + Pantetheine 4'-phosphate (R02971, EC 2.7.1.33). Catalysed by type III pantothenate kinase: QPJ95_00260.
  UDP-N-acetylmuramoyl-L-alanine <=> UDP-N-acetylmuramate. ATP + UDP-N-acetylmuramate + L-Alanine <=> ADP + Orthophosphate + UDP-N-acetylmuramoyl-L-alanine (R03193, EC 6.3.2.8). Catalysed by UDP-N-acetylmuramate--alanine ligase: murC (QPJ95_00745).
  O-Acetyl-L-homoserine <=> L-Cystathionine. O-Acetyl-L-homoserine + L-Cysteine <=> L-Cystathionine + Acetate (R03217, EC 2.5.1.48). Catalysed by cystathionine gamma-synthase: QPJ95_19565.
  4-Trimethylammoniobutanal <=> 4-Trimethylammoniobutanoate. 4-Trimethylammoniobutanal + NAD+ + H2O <=> 4-Trimethylammoniobutanoate + NADH + H+ (R03283, EC 1.2.1.3). Catalysed by aldehyde dehydrogenase (NAD+): QPJ95_07105, QPJ95_08910, QPJ95_09010, QPJ95_22090.
  4-Trimethylammoniobutanoate <=> Carnitine. 4-Trimethylammoniobutanoate + 2-Oxoglutarate + Oxygen <=> Carnitine + Succinate + CO2 (R02397, EC 1.14.11.1). Catalysed by gamma-butyrobetaine dioxygenase: QPJ95_08770.
  3-Hydroxyphenylacetate <=> 3,4-Dihydroxyphenylacetate. 3-Hydroxyphenylacetate + Oxygen + NADH + H+ <=> 3,4-Dihydroxyphenylacetate + NAD+ + H2O (R03299, EC 1.14.14.9). Catalysed by 4-hydroxyphenylacetate 3-monooxygenase: QPJ95_19420.
  2-Carboxy-2,5-dihydro-5-oxofuran-2-acetate <=> 2-Oxo-2,3-dihydrofuran-5-acetate. 2-Carboxy-2,5-dihydro-5-oxofuran-2-acetate <=> 2-Oxo-2,3-dihydrofuran-5-acetate + CO2 (R03470, EC 4.1.1.44). Catalysed by 4-carboxymuconolactone decarboxylase: QPJ95_00295.
  2',3'-Cyclic AMP <=> 3'-AMP. 2',3'-Cyclic AMP + H2O <=> 3'-AMP (R03537, EC 3.1.4.16). Catalysed by 2',3'-cyclic-nucleotide 2'-phosphodiesterase / 3'-nucleotidase: QPJ95_09900, QPJ95_18700; 2',3'-cyclic-nucleotide 2'-phosphodiesterase: QPJ95_15245.
  3'-AMP <=> Adenosine. 3'-AMP + H2O <=> Adenosine + Orthophosphate (R01562, EC 3.1.3.6). Catalysed by 2',3'-cyclic-nucleotide 2'-phosphodiesterase / 3'-nucleotidase: QPJ95_09900, QPJ95_18700; 5'/3'-nucleotidase: surE.
  2',3'-Cyclic UMP <=> 3'-UMP. 2',3'-Cyclic UMP + H2O <=> 3'-UMP (R03538, EC 3.1.4.16). Catalysed by 2',3'-cyclic-nucleotide 2'-phosphodiesterase / 3'-nucleotidase: QPJ95_09900, QPJ95_18700; 2',3'-cyclic-nucleotide 2'-phosphodiesterase: QPJ95_15245.
  3'-UMP <=> Uridine. 3'-UMP + H2O <=> Uridine + Orthophosphate (R01877, EC 3.1.3.6). Catalysed by 2',3'-cyclic-nucleotide 2'-phosphodiesterase / 3'-nucleotidase: QPJ95_09900, QPJ95_18700; 5'/3'-nucleotidase: surE.
  Carbamate <=> Carbamoyl phosphate. ATP + Carbamate <=> ADP + Carbamoyl phosphate (R01395, EC 6.3.5.5). Catalysed by carbamoyl-phosphate synthase large subunit: carB; carbamoyl-phosphate synthase small subunit: carA.
  D-Allose 6-phosphate <=> D-Allulose 6-phosphate (R09030, EC 5.3.1.6). Catalysed by ribose 5-phosphate isomerase B: rpiB.
  L-Selenocysteine <=> L-Alanine + Hydrogen selenide. L-Selenocysteine + Reduced acceptor <=> Hydrogen selenide + L-Alanine + Acceptor (R03599, EC 4.4.1.16). Catalysed by cysteine desulfurase / selenocysteine lyase: QPJ95_20355.
  Hydrogen selenide <=> Selenophosphoric acid. ATP + Hydrogen selenide + H2O <=> AMP + Selenophosphoric acid + Orthophosphate (R03595, EC 2.7.9.3). Catalysed by selenide, water dikinase: selD (QPJ95_23035).
  2-Dehydro-3-deoxy-L-fuconate <=> L-Fuconate. L-Fuconate <=> 2-Dehydro-3-deoxy-L-fuconate + H2O (R03688, EC 4.2.1.68). Catalysed by L-fuconate dehydratase: QPJ95_03535.
  Glutaminyl-tRNA <=> L-Glutamyl-tRNA(Gln). Glutaminyl-tRNA + L-Glutamate + Orthophosphate + ADP <=> L-Glutamyl-tRNA(Gln) + L-Glutamine + ATP + H2O (R03905, EC 6.3.5.7). Catalysed by aspartyl-tRNA(Asn)/glutamyl-tRNA(Gln) amidotransferase subunit A: QPJ95_08800, gatA (QPJ95_15155); aspartyl-tRNA(Asn)/glutamyl-tRNA(Gln) amidotransferase subunit B: gatB (QPJ95_00610); aspartyl-tRNA(Asn)/glutamyl-tRNA(Gln) amidotransferase subunit C: gatC (QPJ95_15150).
  2',3'-Cyclic CMP <=> 3'-CMP. 2',3'-Cyclic CMP + H2O <=> 3'-CMP (R03929, EC 3.1.4.16). Catalysed by 2',3'-cyclic-nucleotide 2'-phosphodiesterase / 3'-nucleotidase: QPJ95_09900, QPJ95_18700; 2',3'-cyclic-nucleotide 2'-phosphodiesterase: QPJ95_15245.
  3'-CMP <=> Cytidine. 3'-CMP + H2O <=> Cytidine + Orthophosphate (R02370, EC 3.1.3.6). Catalysed by 2',3'-cyclic-nucleotide 2'-phosphodiesterase / 3'-nucleotidase: QPJ95_09900, QPJ95_18700; 5'/3'-nucleotidase: surE.
  3-Hydroxyisovaleryl-CoA <=> 3-Methylcrotonyl-CoA. 3-Hydroxyisovaleryl-CoA <=> 3-Methylcrotonyl-CoA + H2O (R04137, EC 4.2.1.17). Catalysed by 3-hydroxyacyl-CoA dehydrogenase / enoyl-CoA hydratase / 3-hydroxybutyryl-CoA epimerase: QPJ95_23130.
  2-Aminoethylphosphonate <=> Phosphonoacetaldehyde. 2-Aminoethylphosphonate + Pyruvate <=> Phosphonoacetaldehyde + L-Alanine (R04152, EC 2.6.1.37). Catalysed by 2-aminoethylphosphonate-pyruvate transaminase: QPJ95_01420.
  alpha-D-Galactosyl-(1->4)-beta-D-galactosyl-(1->4)-beta-D-glucosyl-(1<->1)-ceramide <=> Lactosylceramide. alpha-D-Galactosyl-(1->4)-beta-D-galactosyl-(1->4)-beta-D-glucosyl-(1<->1)-ceramide + H2O <=> D-Galactose + Lactosylceramide (R03618, EC 3.2.1.22). Catalysed by alpha-galactosidase: QPJ95_01505.
  (2S,3S)-3-Hydroxy-2-methylbutanoyl-CoA <=> 2-Methylacetoacetyl-CoA. (2S,3S)-3-Hydroxy-2-methylbutanoyl-CoA + NAD+ <=> 2-Methylacetoacetyl-CoA + NADH + H+ (R04203, EC 1.1.1.35). Catalysed by 3-hydroxyacyl-CoA dehydrogenase / enoyl-CoA hydratase / 3-hydroxybutyryl-CoA epimerase: QPJ95_23130.
  (2S,3S)-3-Hydroxy-2-methylbutanoyl-CoA <=> 2-Methylbut-2-enoyl-CoA. (2S,3S)-3-Hydroxy-2-methylbutanoyl-CoA <=> 2-Methylbut-2-enoyl-CoA + H2O (R04204, EC 4.2.1.17). Catalysed by 3-hydroxyacyl-CoA dehydrogenase / enoyl-CoA hydratase / 3-hydroxybutyryl-CoA epimerase: QPJ95_23130.
  2-Methylbut-2-enoyl-CoA <=> (S)-2-Methylbutanoyl-CoA. (S)-2-Methylbutanoyl-CoA + Acceptor <=> 2-Methylbut-2-enoyl-CoA + Reduced acceptor (R03172, EC 1.3.8.7). Catalysed by acyl-CoA dehydrogenase: QPJ95_12420, QPJ95_19875, QPJ95_22115, QPJ95_22190.
  2-Hydroxy-2-hydropyrone-4,6-dicarboxylate <=> 2-Pyrone-4,6-dicarboxylate. 2-Hydroxy-2-hydropyrone-4,6-dicarboxylate + NAD+ <=> 2-Pyrone-4,6-dicarboxylate + NADH + H+ (R04278, EC 1.1.1.312). Catalysed by 2-hydroxy-4-carboxymuconate semialdehyde hemiacetal dehydrogenase: QPJ95_03935.
  2-Pyrone-4,6-dicarboxylate <=> (1E)-4-Oxobut-1-ene-1,2,4-tricarboxylate. 2-Pyrone-4,6-dicarboxylate + H2O <=> (1E)-4-Oxobut-1-ene-1,2,4-tricarboxylate (R04277, EC 3.1.1.57). Catalysed by 2-pyrone-4,6-dicarboxylate lactonase: QPJ95_03910.
  (1E)-4-Oxobut-1-ene-1,2,4-tricarboxylate <=> (1E,3E)-4-Hydroxybuta-1,3-diene-1,2,4-tricarboxylate (R07839, EC 5.3.2.8). Catalysed by 4-oxalomesaconate tautomerase: QPJ95_03915.
  2-Hydroxy-2-hydropyrone-4,6-dicarboxylate <=> 2-Pyrone-4,6-dicarboxylate. 2-Hydroxy-2-hydropyrone-4,6-dicarboxylate + NADP+ <=> 2-Pyrone-4,6-dicarboxylate + NADPH + H+ (R04279, EC 1.1.1.312). Catalysed by 2-hydroxy-4-carboxymuconate semialdehyde hemiacetal dehydrogenase: QPJ95_03935.
  4-Carboxy-4-hydroxy-2-oxoadipate <=> (1E)-4-Oxobut-1-ene-1,2,4-tricarboxylate. 4-Carboxy-4-hydroxy-2-oxoadipate <=> (1E)-4-Oxobut-1-ene-1,2,4-tricarboxylate + H2O (R04478, EC 4.2.1.83). Catalysed by 4-oxalomesaconate hydratase: QPJ95_03925.
  3-(3-Hydroxyphenyl)propanoic acid <=> 3-(2,3-Dihydroxyphenyl)propanoate. 3-(3-Hydroxyphenyl)propanoic acid + Oxygen + NADH + H+ <=> 3-(2,3-Dihydroxyphenyl)propanoate + H2O + NAD+ (R06786, EC 1.14.13.127). Catalysed by 3-(3-hydroxy-phenyl)propionate hydroxylase: QPJ95_06350.
  Phenylpropanoate <=> cis-3-(Carboxy-ethyl)-3,5-cyclo-hexadiene-1,2-diol. Phenylpropanoate + Oxygen + NADH + H+ <=> cis-3-(Carboxy-ethyl)-3,5-cyclo-hexadiene-1,2-diol + NAD+ (R06782, EC 1.14.12.19). Catalysed by 3-phenylpropionate/trans-cinnamate dioxygenase ferredoxin reductase component: QPJ95_09465.
  5-Hydroxyindoleacetaldehyde <=> 5-Hydroxyindoleacetate. 5-Hydroxyindoleacetaldehyde + NAD+ + H2O <=> 5-Hydroxyindoleacetate + H+ + NADH (R04903, EC 1.2.1.3). Catalysed by aldehyde dehydrogenase (NAD+): QPJ95_07105, QPJ95_08910, QPJ95_09010, QPJ95_22090.
  5-Hydroxykynurenamine <=> 5-Hydroxykynurenine. 5-Hydroxykynurenamine + CO2 <=> 5-Hydroxykynurenine (R04909, EC 4.1.1.28). Catalysed by aromatic-L-amino-acid/L-tryptophan decarboxylase: QPJ95_06735, QPJ95_15470.
  L-Selenocysteine <=> L-Selenocystathionine. O-Phosphorylhomoserine + L-Selenocysteine <=> L-Selenocystathionine + Orthophosphate (R04944, EC 2.5.1.48). Catalysed by cystathionine gamma-synthase: QPJ95_19565.
  L-Selenocystathionine <=> Selenohomocysteine. L-Selenocystathionine + H2O <=> Selenohomocysteine + Ammonia + Pyruvate (R04941, EC 4.4.1.13). Catalysed by cysteine-S-conjugate beta-lyase: QPJ95_06135.
  Selenohomocysteine <=> L-Selenomethionine. Selenohomocysteine + 5-Methyltetrahydropteroyltri-L-glutamate <=> L-Selenomethionine + Tetrahydropteroyltri-L-glutamate (R09365, EC 2.1.1.13). Catalysed by 5-methyltetrahydrofolate--homocysteine methyltransferase: bmt, QPJ95_19405.
  L-Selenomethionine <=> Methaneselenol. L-Selenomethionine + H2O <=> Methaneselenol + Ammonia + 2-Oxobutanoate (R04770, EC 4.4.1.11). Catalysed by methionine-gamma-lyase: QPJ95_17085.
  L-Selenomethionine <=> Selenomethionyl-tRNA(Met). ATP + L-Selenomethionine + tRNA(Met) <=> AMP + Diphosphate + Selenomethionyl-tRNA(Met) (R04773, EC 6.1.1.10). Catalysed by methionyl-tRNA synthetase: metG (QPJ95_01260).
  L-Selenocysteine <=> L-Selenocystathionine. O-Succinyl-L-homoserine + L-Selenocysteine <=> L-Selenocystathionine + Succinate (R04946, EC 2.5.1.48). Catalysed by cystathionine gamma-synthase: QPJ95_19565.
  2',3'-Cyclic GMP <=> Guanosine 3'-phosphate. 2',3'-Cyclic GMP + H2O <=> Guanosine 3'-phosphate (R05135, EC 3.1.4.16). Catalysed by 2',3'-cyclic-nucleotide 2'-phosphodiesterase / 3'-nucleotidase: QPJ95_09900, QPJ95_18700; 2',3'-cyclic-nucleotide 2'-phosphodiesterase: QPJ95_15245.
  Guanosine 3'-phosphate <=> Guanosine. Guanosine 3'-phosphate + H2O <=> Guanosine + Orthophosphate (R02148, EC 3.1.3.6). Catalysed by 2',3'-cyclic-nucleotide 2'-phosphodiesterase / 3'-nucleotidase: QPJ95_09900, QPJ95_18700; 5'/3'-nucleotidase: surE.
  trans-3-Chloroacrylic acid <=> trans-3-Chloroallyl aldehyde. trans-3-Chloroallyl aldehyde + H2O <=> trans-3-Chloroacrylic acid + 2 H+ (R05237, EC 1.2.1.3). Catalysed by aldehyde dehydrogenase (NAD+): QPJ95_07105, QPJ95_08910, QPJ95_09010, QPJ95_22090.
  trans-3-Chloroallyl aldehyde <=> trans-3-Chloro-2-propene-1-ol. trans-3-Chloro-2-propene-1-ol + NAD+ <=> trans-3-Chloroallyl aldehyde + NADH + H+ (R05233, EC 1.1.1.1). Catalysed by S-(hydroxymethyl)glutathione dehydrogenase / alcohol dehydrogenase: QPJ95_11495.
  trans-3-Chloro-2-propene-1-ol <=> trans-1,3-Dichloropropene. trans-1,3-Dichloropropene + H2O <=> trans-3-Chloro-2-propene-1-ol + Hydrochloric acid (R05367, EC 3.8.1.5). Catalysed by haloalkane dehalogenase: QPJ95_18475.
  cis-3-Chloroacrylic acid <=> cis-3-Chloroallyl aldehyde. cis-3-Chloroallyl aldehyde + H2O <=> cis-3-Chloroacrylic acid + 2 H+ (R05238, EC 1.2.1.3). Catalysed by aldehyde dehydrogenase (NAD+): QPJ95_07105, QPJ95_08910, QPJ95_09010, QPJ95_22090.
  cis-3-Chloroallyl aldehyde <=> cis-3-Chloro-2-propene-1-ol. cis-3-Chloro-2-propene-1-ol + NAD+ <=> cis-3-Chloroallyl aldehyde + NADH + H+ (R05234, EC 1.1.1.1). Catalysed by S-(hydroxymethyl)glutathione dehydrogenase / alcohol dehydrogenase: QPJ95_11495.
  cis-3-Chloro-2-propene-1-ol <=> cis-1,3-Dichloropropene. cis-1,3-Dichloropropene + H2O <=> cis-3-Chloro-2-propene-1-ol + Hydrochloric acid (R05368, EC 3.8.1.5). Catalysed by haloalkane dehalogenase: QPJ95_18475.
  Chloroacetic acid <=> Chloroacetaldehyde. Chloroacetaldehyde + NAD+ + H2O <=> Chloroacetic acid + NADH + H+ (R05286, EC 1.2.1.3). Catalysed by aldehyde dehydrogenase (NAD+): QPJ95_07105, QPJ95_08910, QPJ95_09010, QPJ95_22090.
  2-Chloroethanol <=> 1,2-Dichloroethane. 1,2-Dichloroethane + H2O <=> 2-Chloroethanol + Hydrochloric acid (R05284, EC 3.8.1.5). Catalysed by haloalkane dehalogenase: QPJ95_18475.
  Chloroacetic acid <=> Glycolate. Chloroacetic acid + H2O <=> Glycolate + Hydrochloric acid (R05287, EC 3.8.1.2). Catalysed by 2-haloacid dehalogenase: QPJ95_04310, QPJ95_06840.
  cis-2-Chloro-4-carboxymethylenebut-2-en-1,4-olide <=> 2-Chloromaleylacetate. cis-2-Chloro-4-carboxymethylenebut-2-en-1,4-olide + H2O <=> 2-Chloromaleylacetate (R05511, EC 3.1.1.45). Catalysed by carboxymethylenebutenolidase: yghX.
  Cobalt-precorrin 3 <=> Cobalt-precorrin 4. Cobalt-precorrin 3 + S-Adenosyl-L-methionine <=> Cobalt-precorrin 4 + S-Adenosyl-L-homocysteine (R05809, EC 2.1.1.131). Catalysed by precorrin-3B C17-methyltransferase / cobalt-factor III methyltransferase: cobJ.
  L-Allothreonine <=> Glycine. L-Allothreonine <=> Glycine + Acetaldehyde (R06171, EC 4.1.2.48). Catalysed by threonine aldolase: QPJ95_12090.
  4-Fluoromuconolactone <=> 2-Maleylacetate. 4-Fluoromuconolactone + H2O <=> 2-Maleylacetate + Hydrofluoric acid (R08121, EC 3.1.1.45). Catalysed by carboxymethylenebutenolidase: yghX.
  FADH2 <=> FAD. FADH2 + NAD+ <=> FAD + NADH + H+ (R09748, EC 1.5.1.36). Catalysed by flavin-dependent trigonelline monooxygenase, reductase component: QPJ95_16170.
  1D-chiro-Inositol <=> 1-Keto-D-chiro-inositol. 1D-chiro-Inositol + NAD+ <=> 1-Keto-D-chiro-inositol + NADH + H+ (R09951, EC 1.1.1.369). Catalysed by myo-inositol 2-dehydrogenase / D-chiro-inositol 1-dehydrogenase: iolG.
  1-Keto-D-chiro-inositol <=> 2,4,6/3,5-Pentahydroxycyclohexanone (R09952, EC 5.3.99.11). Catalysed by 2-keto-myo-inositol isomerase: QPJ95_06505.
  2-Dehydro-3-deoxy-L-fuconate <=> 2,4-Diketo-3-deoxy-L-fuconate. 2-Dehydro-3-deoxy-L-fuconate + NAD+ <=> 2,4-Diketo-3-deoxy-L-fuconate + NADH + H+ (R10690, EC 1.1.1.434). Catalysed by 2-dehydro-3-deoxy-L-fuconate 4-dehydrogenase: QPJ95_03545, QPJ95_19960.
  (S)-2-Aminobutanoate <=> 2-Oxobutanoate. (S)-2-Aminobutanoate + 2-Oxoglutarate <=> 2-Oxobutanoate + L-Glutamate (R10991, EC 2.6.1.42). Catalysed by branched-chain amino acid aminotransferase: QPJ95_04540, QPJ95_07930, QPJ95_08375.
  (S)-2-Aminobutanoate <=> gamma-L-Glutamyl-L-2-aminobutyrate. ATP + L-Glutamate + (S)-2-Aminobutanoate <=> ADP + Orthophosphate + gamma-L-Glutamyl-L-2-aminobutyrate (R10993, EC 6.3.2.2). Catalysed by glutamate---cysteine ligase: QPJ95_05065.
  gamma-L-Glutamyl-L-2-aminobutyrate <=> Ophthalmate. ATP + gamma-L-Glutamyl-L-2-aminobutyrate + Glycine <=> ADP + Orthophosphate + Ophthalmate (R10994, EC 6.3.2.3). Catalysed by glutathione synthase: gshB.
  H. pylori KDO2-lipid IVA <=> Stearoyl-KDO2-lipid IVA. Octadecanoyl-[acyl-carrier protein] + H. pylori KDO2-lipid IVA <=> Stearoyl-KDO2-lipid IVA + Acyl-carrier protein (R12193, EC 2.3.1.-). Catalysed by Kdo2-lipid IVA lauroyltransferase/acyltransferase: QPJ95_08155, QPJ95_13185.
  Acyl-[acyl-carrier protein] <=> Acyl phosphate. Acyl-[acyl-carrier protein] + Orthophosphate <=> Acyl phosphate + Acyl-carrier protein (R12240, EC 2.3.1.274). Catalysed by phosphate acyltransferase: plsX (QPJ95_22565).
  D-Cysteate <=> Pyruvate. D-Cysteate + H2O <=> Pyruvate + HSO3- + Ammonia (R13759). Catalysed by L-cysteate sulfo-lyase: QPJ95_22225.
  Acyl-[acyl-carrier protein] + Malonyl-[acyl-carrier protein] <=> 3-Oxoacyl-[acyl-carrier protein] + CO2 + Acyl-carrier protein (R02768, EC 2.3.1.179, 2.3.1.41). Catalysed by 3-oxoacyl-[acyl-carrier-protein] synthase I: fabB; 3-oxoacyl-[acyl-carrier-protein] synthase II: fabF.
  1,3,4,6-Tetrachloro-1,4-cyclohexadiene + H2O <=> 2,4,5-Trichloro-2,5-cyclohexadiene-1-ol + Hydrochloric acid (R05369, EC 3.8.1.5). Catalysed by haloalkane dehalogenase: QPJ95_18475.
  2,4,5-Trichloro-2,5-cyclohexadiene-1-ol + H2O <=> 2,5-Dichloro-2,5-cyclohexadiene-1,4-diol + Hydrochloric acid (R05370, EC 3.8.1.5). Catalysed by haloalkane dehalogenase: QPJ95_18475.

[Other genes on the map]
  ccoN (QPJ95_09960): cytochrome-c oxidase, cbb3-type subunit I [K00404; EC 7.1.1.9]
  ccoO (QPJ95_09965): cytochrome-c oxidase, cbb3-type subunit II [K00405]
  ccoP (QPJ95_09975): cytochrome-c oxidase, cbb3-type subunit III [K00406]
  QPJ95_09970: cbb3-type cytochrome c oxidase subunit 3 [K00407]
  petA (QPJ95_08440): ubiquinol-cytochrome c reductase iron-sulfur subunit [K00411; EC 7.1.1.8]
  QPJ95_08445: cytochrome b N-terminal domain-containing protein [K00412]
  QPJ95_08450: cytochrome c1 [K00413]
  QPJ95_06215: F0F1 ATP synthase subunit A [K02108]
  QPJ95_06200: F0F1 ATP synthase subunit B [K02109]
  QPJ95_06205: F0F1 ATP synthase subunit B' [K02109]
  QPJ95_06210: F0F1 ATP synthase subunit C [K02110]
  atpA (QPJ95_12045): F0F1 ATP synthase subunit alpha [K02111; EC 7.1.2.2, 7.2.2.1]
  atpD (QPJ95_12055): F0F1 ATP synthase subunit beta [K02112; EC 7.1.2.2, 7.2.2.1]
  QPJ95_12040: F0F1 ATP synthase subunit delta [K02113]
  QPJ95_12060: F0F1 ATP synthase subunit epsilon [K02114]
  QPJ95_12050: F0F1 ATP synthase subunit gamma [K02115]
  QPJ95_02965: cytochrome c oxidase assembly protein [K02258]
  QPJ95_04075: cbb3-type cytochrome c oxidase subunit I [K02274; EC 7.1.1.9]
  ctaD (QPJ95_11550): cytochrome c oxidase subunit I [K02274; EC 7.1.1.9]
  coxB (QPJ95_02980): cytochrome c oxidase subunit II [K02275; EC 7.1.1.9]
  QPJ95_04080: cytochrome c oxidase subunit II [K02275; EC 7.1.1.9]
  QPJ95_02960: cytochrome c oxidase subunit 3 [K02276; EC 7.1.1.9]
  QPJ95_04065: heme-copper oxidase subunit III family protein [K02276; EC 7.1.1.9]
  QPJ95_04070: cytochrome c oxidase subunit 3 [K02276; EC 7.1.1.9]
  QPJ95_04060: cytochrome C oxidase subunit IV family protein [K02277; EC 7.1.1.9]
  nagB (QPJ95_18970): glucosamine-6-phosphate deaminase [K02564; EC 3.5.99.6]
  QPJ95_00795: penicillin-binding protein 2 [K03587; EC 3.4.16.4]
  mtgA (QPJ95_08285): monofunctional biosynthetic peptidoglycan transglycosylase [K03814; EC 2.4.99.28]
  QPJ95_21790: PBP1A family penicillin-binding protein [K05366; EC 2.4.99.28, 3.4.16.4]
  pbpC (QPJ95_06975): penicillin-binding protein 1C [K05367; EC 2.4.99.28]
  mrdA (QPJ95_05715): penicillin-binding protein 2 [K05515; EC 3.4.16.4]
  QPJ95_02550: D-alanyl-D-alanine carboxypeptidase family protein [K07258; EC 3.4.16.4]
  dacB (QPJ95_05555): D-alanyl-D-alanine carboxypeptidase/D-alanyl-D-alanine-endopeptidase [K07259; EC 3.4.16.4, 3.4.21.-]
  QPJ95_07050: c-type cytochrome [K08738]
  QPJ95_09920: cytochrome c family protein [K08738]
  QPJ95_15760: SidA/IucD/PvdA family monooxygenase [K10531; EC 1.14.13.195, 1.14.13.196]
  QPJ95_03610: CRTAC1 family protein [K21162]
  QPJ95_00980: SCP2 sterol-binding domain-containing protein [K24843]

[Modules complete in this genome]
  Valine/isoleucine biosynthesis, pyruvate => valine / 2-oxobutanoate => isoleucine (M00019)
  Serine biosynthesis, glycerate-3P => serine (M00020)
  Cysteine biosynthesis, serine => cysteine (M00021)
  Shikimate pathway, phosphoenolpyruvate + erythrose-4P => chorismate (M00022)
  Tryptophan biosynthesis, chorismate => tryptophan (M00023)
  C10-C20 isoprenoid biosynthesis, bacteria (M00364)
  Histidine biosynthesis, PRPP => histidine (M00026)
  Ornithine biosynthesis, glutamate => ornithine (M00028)
  Pyrimidine degradation, uracil => beta-alanine, thymine => 3-aminoisobutanoate (M00046)
  De novo purine biosynthesis, PRPP + glutamine => IMP (M00048)
  Adenine ribonucleotide biosynthesis, IMP => ADP,ATP (M00049)
  Guanine ribonucleotide biosynthesis, IMP => GDP,GTP (M00050)
  Pyrimidine ribonucleotide biosynthesis, UMP => UDP/UTP,CDP/CTP (M00052)
  Cytochrome c oxidase, cbb3-type (M00156)
  Polyamine biosynthesis, arginine => ornithine => putrescine (M00134)
  beta-Oxidation, acyl-CoA synthesis (M00086)
  C1-unit interconversion, prokaryotes (M00140)
  NADH:quinone oxidoreductase, prokaryotes (M00144)
  Succinate dehydrogenase, prokaryotes (M00149)
  Citrate cycle, first carbon oxidation, oxaloacetate => 2-oxoglutarate (M00010)
  Citrate cycle, second carbon oxidation, 2-oxoglutarate => oxaloacetate (M00011)
  Glycolysis, core module involving three-carbon compounds (M00002)
  Gluconeogenesis, oxaloacetate => fructose-6P (M00003)
  PRPP biosynthesis, ribose-5P => PRPP (M00005)
  Glutathione biosynthesis, glutamate => glutathione (M00118)
  Pentose phosphate pathway, non-oxidative phase, fructose-6P => ribose-5P (M00007)
  Entner-Doudoroff pathway, glucose-6P => glyceraldehyde-3P + pyruvate (M00008)
  Citrate cycle (TCA cycle, Krebs cycle) (M00009)
  Proline biosynthesis, glutamate => proline (M00015)
  Lysine biosynthesis, succinyl-DAP pathway, aspartate => lysine (M00016)
  Methionine biosynthesis, aspartate => homoserine => methionine (M00017)
  Coenzyme A biosynthesis, pantothenate => CoA (M00120)
  Ethylmalonyl pathway (M00373)
  Cobalamin biosynthesis, cobyrinate a,c-diamide => cobalamin (M00122)
  Propanoyl-CoA metabolism, propanoyl-CoA => succinyl-CoA (M00741)
  Denitrification, nitrate => nitrogen (M00529)
  Cytochrome bc1 complex respiratory unit (M00151)
  Cytochrome c oxidase, prokaryotes (M00155)
  UDP-Glc biosynthesis, Glc => UDP-Glc (M00549)
  Galactonate degradation, De Ley-Doudoroff pathway, galactonate => glycerate-3P (M00552)
  Betaine biosynthesis, choline => betaine (M00555)
  Glycine cleavage system (M00621)
  Assimilatory nitrate reduction, nitrate => ammonia (M00531)
  Sulfur oxidation, SOX system, thiosulfate => sulfate (M00595)
  Isoleucine biosynthesis, threonine => 2-oxobutanoate => isoleucine (M00570)
  Pimeloyl-ACP biosynthesis, BioC-BioH pathway, malonyl-ACP => pimeloyl-ACP (M00572)
  F-type ATPase, prokaryotes and chloroplasts (M00157)
  Phosphate acetyltransferase-acetate kinase pathway, acetyl-CoA => acetate (M00579)
  Leucine biosynthesis, 2-oxoisovalerate => 2-oxoisocaproate (M00432)
  Fatty acid biosynthesis, initiation (M00082)
  Fatty acid biosynthesis, elongation (M00083)
  Pyruvate oxidation, pyruvate => acetyl-CoA (M00307)
  beta-Oxidation (M00087)
  Phosphatidylcholine (PC) biosynthesis, PE => PC (M00091)
  Phosphatidylethanolamine (PE) biosynthesis, PA => PS => PE (M00093)
  CAM (Crassulacean acid metabolism), light (M00169)
  Arginine biosynthesis, ornithine => arginine (M00844)
  dTDP-L-Rha biosynthesis, Glc-1P => dTDP-L-Rha (M00793)
  Lipoic acid biosynthesis, plants and bacteria, octanoyl-ACP => dihydrolipoyl-E2/H (M00881)
  Molybdenum cofactor biosynthesis, GTP => molybdenum cofactor (M00880)
  Proline degradation, proline => glutamate (M00970)
  Guanine ribonucleotide degradation, GMP => Urate (M00959)
  Cobalamin biosynthesis, aerobic, uroporphyrinogen III => precorrin 2 => cobyrinate a,c-diamide (M00925)
  UDP-GlcNAc biosynthesis, prokaryotes, Fru-6P => UDP-GlcNAc (M00909)
  Adenine ribonucleotide degradation, AMP => Urate (M00958)
  UDP-MurNAc biosynthesis, Fru-6P => UDP-MurNAc (M00995)
  GDP-L-Fuc biosynthesis, GDP-Man => GDP-L-Fuc (M01016)
  PreQ1 biosynthesis, GTP => 7-Aminomethyl-7-deazaguanine (M00988)
  Dimethylsulfoniopropionate (DMSP) degradation, demethylation pathway, DMSP => methanethiol (M00990)
  GDP-Man biosynthesis, Fru-6P => GDP-Man (M01000)

[Related pathways]
  Glycolysis / Gluconeogenesis; Citrate cycle (TCA cycle); Pentose phosphate pathway; Pentose and glucuronate interconversions; Fructose and mannose metabolism; Galactose metabolism; Ascorbate and aldarate metabolism; Fatty acid biosynthesis; Fatty acid degradation; Secondary bile acid biosynthesis; Ubiquinone and other terpenoid-quinone biosynthesis; Oxidative phosphorylation; Arginine biosynthesis; Purine metabolism; Pyrimidine metabolism; Alanine, aspartate and glutamate metabolism; Glycine, serine and threonine metabolism; Monobactam biosynthesis; Cysteine and methionine metabolism; Valine, leucine and isoleucine degradation; Valine, leucine and isoleucine biosynthesis; Lysine biosynthesis; Lysine degradation; Arginine and proline metabolism; Carbapenem biosynthesis; Histidine metabolism; Tyrosine metabolism; Phenylalanine metabolism; Chlorocyclohexane and chlorobenzene degradation; Benzoate degradation; Fluorobenzoate degradation; Tryptophan metabolism; Phenylalanine, tyrosine and tryptophan biosynthesis; Novobiocin biosynthesis; Phenazine biosynthesis; beta-Alanine metabolism; Taurine and hypotaurine metabolism; Phosphonate and phosphinate metabolism; Selenocompound metabolism; Cyanoamino acid metabolism; D-Amino acid metabolism; Glutathione metabolism; Starch and sucrose metabolism; Amino sugar and nucleotide sugar metabolism; Streptomycin biosynthesis; Polyketide sugar unit biosynthesis; Acarbose and validamycin biosynthesis; Lipopolysaccharide biosynthesis; O-Antigen nucleotide sugar biosynthesis; Exopolysaccharide biosynthesis; Peptidoglycan biosynthesis; Teichoic acid biosynthesis; Glycerolipid metabolism; Inositol phosphate metabolism; Glycerophospholipid metabolism; Sphingolipid metabolism; Pyruvate metabolism; Toluene degradation; Polycyclic aromatic hydrocarbon degradation; Chloroalkane and chloroalkene degradation; Naphthalene degradation; Aminobenzoate degradation; Glyoxylate and dicarboxylate metabolism; Propanoate metabolism; Styrene degradation; Butanoate metabolism; C5-Branched dibasic acid metabolism; One carbon pool by folate; Methane metabolism; Thiamine metabolism; Riboflavin metabolism; Vitamin B6 metabolism; Nicotinate and nicotinamide metabolism; Pantothenate and CoA biosynthesis; Biotin metabolism; Lipoic acid metabolism; Folate biosynthesis; Porphyrin metabolism; Terpenoid backbone biosynthesis; Carotenoid biosynthesis; Pinene, camphor and geraniol degradation; Nitrogen metabolism; Sulfur metabolism; Caprolactam degradation; Biosynthesis of various plant secondary metabolites
